Cardiolipin Biosynthesis CL(10:0/a-15:0/i-15:0/i-20:0) (SMP0179794, PW181486)

Organism: Homo sapiens
Category: Metabolic

Reactions among these elements
1. Dihydroxyacetone phosphate + NADH => Glycerol 3-phosphate + NAD; catalysed by Glycerol-3-phosphate dehydrogenase [NAD(+)], cytoplasmic (GPD1)
2. Decanoyl-CoA + Glycerol 3-phosphate => Coenzyme A + LysoPA(10:0/0:0); catalysed by Glycerol-3-phosphate acyltransferase (GPAM), glycerol-3-phosphate acyltransferase
3. LysoPA(10:0/0:0) + Anteisopentadecanoyl-CoA => Coenzyme A + PA(10:0/a-15:0); catalysed by 1-Acyl-sn-glycerol-3-phosphate acyltransferase epsilon

Proteins
Glycerol-3-phosphate dehydrogenase [NAD(+)], cytoplasmic (GPD1, P21695); 1-Acyl-sn-glycerol-3-phosphate acyltransferase epsilon (AGPAT5, Q9NUQ2); Phosphatidate cytidylyltransferase 2 (CDS2, O95674); CDP-diacylglycerol--glycerol-3-phosphate 3-phosphatidyltransferase, mitochondrial (PGS1, Q32NB8); Phosphatidylglycerophosphatase and protein-tyrosine phosphatase 1 (PTPMT1, Q8WUK0); Cardiolipin synthase (CRLS1, Q9UJA2); Glycerol-3-phosphate acyltransferase

Genes in the diagram
GPAM

Metabolites
Anteisopentadecanoyl-CoA; CDP-DG(i-15:0/i-20:0); Coenzyme A; Cytidine monophosphate; Cytidine triphosphate; Decanoyl-CoA; Dihydroxyacetone phosphate; Glycerol 3-phosphate; Hydrogen Ion; LysoPA(10:0/0:0); NAD; NADH; PA(10:0/a-15:0); PG(16:0/16:0); Phosphate; Pyrophosphate; Water

Summary
Cardiolipin (CL) is an important component of the inner mitochondrial membrane where it constitutes about 20% of the total lipid composition. It is essential for the optimal function of numerous enzymes that are involved in mitochondrial energy metabolism (Wikipedia). Cardiolipin biosynthesis occurs mainly in the mitochondria, but there also exists an alternative synthesis route for CDP-diacylglycerol that takes place in the endoplasmic reticulum. This second route may supplement this pathway. All membrane-localized enzymes are coloured dark green in the image. First, dihydroxyacetone phosphate (or glycerone phosphate) from glycolysis is used by the cytosolic enzyme glycerol-3-phosphate dehydrogenase [NAD(+)] to synthesize sn-glycerol 3-phosphate. Second, the mitochondrial outer membrane enzyme glycerol-3-phosphate acyltransferase esterifies an acyl-group to the sn-1 position of sn-glycerol 3-phosphate to form 1-acyl-sn-glycerol 3-phosphate (lysophosphatidic acid or LPA). Third, the enzyme 1-acyl-sn-glycerol-3-phosphate acyltransferase converts LPA into phosphatidic acid (PA or 1,2-diacyl-sn-glycerol 3-phosphate) by esterifying an acyl-group to the sn-2 position of the glycerol backbone. PA is then transferred to the inner mitochondrial membrane to continue cardiolipin synthesis. Fourth, magnesium-dependent phosphatidate cytidylyltransferase catalyzes the conversion of PA into CDP-diacylglycerol. Fifth, CDP-diacylglycerol--glycerol-3-phosphate 3-phosphatidyltransferase synthesizes phosphatidylglycerophosphate (PGP). Sixth, phosphatidylglycerophosphatase and protein-tyrosine phosphatase dephosphorylates PGP to form phosphatidylglycerol (PG). Last, cardiolipin synthase catalyzes the synthesis of cardiolipin by transferring a phosphatidyl group from a second CDP-diacylglycerol to PG. It requires a divalent metal cation cofactor.

References
PMID 16678169, PMID 21173190, PMID 22409430, PMID 16460752, PMID 24549054, PMID 7772607, PMID 14702039, PMID 17974005